AGORA2 Escherichia coli AA86: Geraniol degradation
Organism: Escherichia coli AA86
4 reactions and 8 genes.

1. geranyl-diphosphate diphosphate-lyase [(3R)-linalool-forming] (GDPDPL)
   Geranyl diphosphate + H2O <=> (3R)-Linalool + Diphosphate  (cytosol)
   Genes: WP_001295939.1 or ECAA86_RS16820

2. geranial:NAD+ oxidoreductase (GRNLOR)
   H2O + NAD+ + trans-Citral <=> Geranic acid + 2 H+ + NADH  (cytosol)
   Genes: WP_000799949.1 or WP_001289165.1 or ECAA86_RS05225

3. 3-hydroxy-5-methylhex-4-enoyl-CoA:NAD+ oxidoreductase (HMHOR)
   3-Hydroxy-5-methylhex-4-enoyl-CoA + NAD+ <=> 5-Methyl-3-oxo-4-hexenoyl-CoA + H+ + NADH  (cytosol)
   Genes: ECAA86_RS02890

4. 3-hydroxy-3-(4-methylpent-3-en-1-yl)glutaryl-CoA acetate-lyase (HMPGCOAAL)
   3-Hydroxy-3-(4-methylpent-3-en-1-yl)glutaryl-CoA <=> 7-Methyl-3-oxo-6-octenoyl-CoA + Acetate  (cytosol)
   Genes: ECAA86_RS06175 or WP_000224714.1